seleno-amino acid biosynthesis (plants) in an organism or community that the file does not name
Subsystem of filtered-Reactions.tbl (DriesClose/Validation-PaRMMoSaHN), a genome-scale metabolic model of an organism or community that the file does not name. It holds 5 reactions and 3 genes.

- H2S + O-Acetyl-L-serine => Acetate + L-Cysteine in the cytosol. O3-acetyl-L-serine:hydrogen-sulfide 2-amino-2-carboxyethyltransferase (EC 2.5.1.47), encoded by NOEMGP_05160 or NOEMGP_13155. KEGG R00897; MetaNetX MNXR97007.
- O-Acetyl-L-serine + H2S2O3 <=> H+ + Acetate + S-sulfocysteine in the cytosol. O3-Acetyl-L-serine acetate-lyase (adding hydrogen sulfide) (EC 2.5.1.47), encoded by NOEMGP_05160 or NOEMGP_13155. KEGG R03132; MetaNetX MNXR95415.
- O-Acetyl-L-serine + Selenide <=> H+ + Acetate + L-Selenocysteine in the cytosol. cysteine synthase (Selenide) (EC 2.5.1.47), encoded by NOEMGP_05160 or NOEMGP_13155. KEGG R03601; MetaNetX MNXR95414.
- O-Acetyl-L-serine + Selenide => H+ + Acetate + Selenocysteine in the cytosol. O3-Acetyl-L-serine acetate-lyase (adding hydrogen sulfide) (EC 2.5.1.47), encoded by NOEMGP_05160 or NOEMGP_13155. KEGG R03601; MetaNetX MNXR95414.
- O-Acetyl-L-serine + H2S2O3 + trdrd => H+ + Acetate + L-Cysteine + Sulfite + trdox in the cytosol. O3-acetyl-L-serine:thiosulfate 2-amino-2-carboxyethyltransferase (reducing, L-cysteine-forming) (EC 2.5.1.49), encoded by NOEMGP_01710 or NOEMGP_05160 or NOEMGP_13155. KEGG R04859; MetaNetX MNXR95636.

Genes: NOEMGP_05160, NOEMGP_13155, NOEMGP_01710